Ubiquinone and other terpenoid-quinone biosynthesis in an organism or community that the file does not name
Subsystem of Bifidobacterium_12 (cgj-tang/MAMBO_MCMC_run), a genome-scale metabolic model of an organism or community that the file does not name. It holds 10 reactions and 4 genes.
The model file names no subsystems; reactions are grouped by the subsystem or pathway that their identifiers have in BiGG, VMH, KEGG or MetaCyc, so a group may be only a fragment of its pathway.

reaction | equation | compartment | EC | gene rule | PMID
rxn00527_c0: L-Tyrosine:2-oxoglutarate aminotransferase | 2-Oxoglutarate + L-Tyrosine ⇌ L-Glutamate + p-hydroxyphenylpyruvate | cytosol_0 | 2.6.1.1, 2.6.1.5, 2.6.1.57 | (kb|g.1371.peg.1416) or ((kb|g.1371.peg.906) and unknown gene) | -
rxn04673_c0: rxn04673 | 1-4-Dihydroxy-2-naphthoate + Phytyl diphosphate → CO2 + PPi + H+ + Demethylphylloquinone | cytosol_0 | 2.5.1.- | kb|g.1371.peg.1902 | -
rxn00966_c0: chorismate pyruvate-lyase (4-hydroxybenzoate-forming) | Chorismate → Pyruvate + 4-Hydroxybenzoate | cytosol_0 | 4.1.3.40 | unknown gene | -
rxn03893_c0: Hydroxybenzoate octaprenyltransferase | 4-Hydroxybenzoate + Farnesylfarnesylgeraniol → PPi + 3-Octaprenyl-4-hydroxybenzoate | cytosol_0 | 2.5.1.-, 2.5.1.39 | unknown gene | -
rxn03393_c0: Octaprenyl-hydroxybenzoate decarboxylase | H+ + 3-Octaprenyl-4-hydroxybenzoate → CO2 + 2-Octaprenylphenol | cytosol_0 | 4.1.1.- | unknown gene | -
rxn03394_c0: rxn03394 | NADPH + O2 + H+ + 2-Octaprenylphenol → H2O + NADP + 2-Octaprenyl-6-hydroxyphenol | cytosol_0 | 1.14.13.- | kb|g.1371.peg.1252 | -
rxn03395_c0: 2-octaprenyl-6-hydroxyphenol methylase | S-Adenosyl-L-methionine + 2-Octaprenyl-6-hydroxyphenol → S-Adenosyl-homocysteine + H+ + 2-Octaprenyl-6-methoxyphenol | cytosol_0 | 2.1.1.222 | unknown gene | -
rxn03397_c0 | S-Adenosyl-L-methionine + 2-Octaprenyl-6-methoxy-1,4-benzoquinone → S-Adenosyl-homocysteine + H+ + 2-Octaprenyl-3-methyl-6-methoxy-1,4-benzoquinone | cytosol_0 | 2.1.1.201 | unknown gene | -
rxn04139_c0: 2-Octaprenyl-3-methyl-6-methoxy-1,4-benzoquinone ,NADPH2:oxygen | NADPH + O2 + 2-Octaprenyl-3-methyl-6-methoxy-1,4-benzoquinone → H2O + NADP + 2-Octaprenyl-3-methyl-5-hydroxy-6-methoxy-1,4-benzoquinone | cytosol_0 | 1.14.13.- | unknown gene | -
rxn11946_c0: 3-demethylubiquinone-9 3-o-methyltransferase | S-Adenosyl-L-methionine + 2-Octaprenyl-3-methyl-5-hydroxy-6-methoxy-1,4-benzoquinone → S-Adenosyl-homocysteine + Ubiquinone-8 | cytosol_0 | 2.1.1.64 | unknown gene | -

Genes: kb|g.1371.peg.1416, kb|g.1371.peg.906, kb|g.1371.peg.1252, kb|g.1371.peg.1902